AGORA2 Streptococcus agalactiae MRI Z1 206: Pyrimidine synthesis
Organism: Streptococcus agalactiae MRI Z1 206
22 reactions and 20 genes.

1. Carbamoyl-Phosphate Synthase (Glutamine-Hydrolysing) (CBPS), EC 6.3.5.5
   2 ATP + L-glutamine + H2O + Bicarbonate → 2 ADP + Carbamoyl phosphate + L-glutamate + 2 H+ + phosphate  (cytosol)
   Genes: 1154843.3.1424_4.peg or 1154843.3.1425_1.peg or 1154843.3.1954_4.peg or 1154843.3.1955_1.peg
   Rhea 18636; KEGG R00575; MetaNetX MNXR96485

2. aspartate carbamoyltransferase (ASPCT), EC 2.1.3.2
   L-aspartate + Carbamoyl phosphate → N-Carbamoyl-L-aspartate + H+ + phosphate  (cytosol)
   Genes: 1154843.3.1953_5.peg
   Rhea 20016; KEGG R01397; MetaNetX MNXR96080

3. Dihydroorotase (DHORTS), EC 3.5.2.3
   (S)-dihydroorotate + H2O ⇌ N-Carbamoyl-L-aspartate + H+  (cytosol)
   Genes: 1154843.3.1952_6.peg or 1154843.3.904_6.peg
   Rhea 24299; KEGG R01993; MetaNetX MNXR97428

4. CTP Synthase (Glutamine) (CTPS2), EC 6.3.4.2
   ATP + L-glutamine + H2O + UTP → ADP + CTP + L-glutamate + 2 H+ + phosphate  (cytosol)
   Genes: 1154843.3.2054_19.peg
   Rhea 26429; KEGG R00573; MetaNetX MNXR96945

5. Fumarate dependent DHORD (DHORDfum), EC 1.3.98.1
   (S)-dihydroorotate + Fumarate → Orotate + Succinate  (cytosol)
   Genes: 1154843.3.560_9.peg

6. Orotidine-5-phosphate pyrophosphate phosphoribosyltransferase (OROTPT), EC 2.4.2.10
   Orotate + 5-Phospho-alpha-D-ribose 1-diphosphate → Orotidine 5-phosphate + Diphosphate  (cytosol)
   Genes: 1154843.3.1951_13.peg
   MetaNetX MNXR69599

7. Orotidine-5-Phosphate Decarboxylase (OMPDC), EC 4.1.1.23
   H+ + Orotidine 5-phosphate → CO2 + UMP  (cytosol)
   Genes: 1154843.3.1950_14.peg
   Rhea 11599; KEGG R00965; MetaNetX MNXR102190

8. Uridine Kinase (ATP:Uridine) (URIK1), EC 2.7.1.213, 2.7.1.48
   ATP + Uridine → ADP + H+ + UMP  (cytosol)
   Genes: SAG0119_RS0100645 or udk
   KEGG R00964; MetaNetX MNXR105162

9. cytidine kinase (dCTP:Cytidine) (URIK10), EC 2.7.1.48
   Cytidine + dCTP → CMP + dCDP + H+  (cytosol)
   Genes: SAG0119_RS0100645
   MetaNetX MNXR73903

10. cytidine kinase (dUTP:Cytidine) (URIK11), EC 2.7.1.48
   Cytidine + dUTP → CMP + dUDP + H+  (cytosol)
   Genes: SAG0119_RS0100645
   MetaNetX MNXR73904

11. cytidine kinase (dATP:Cytidine) (URIK12), EC 2.7.1.48
   Cytidine + dATP → CMP + dADP + H+  (cytosol)
   Genes: SAG0119_RS0100645
   MetaNetX MNXR59265

12. cytidine kinase (dGTP:Cytidine) (URIK13), EC 2.7.1.48
   Cytidine + dGTP → CMP + dGDP + H+  (cytosol)
   Genes: SAG0119_RS0100645
   MetaNetX MNXR73843

13. cytidine kinase (dTTP:Cytidine) (URIK14), EC 2.7.1.48
   Cytidine + dTTP → CMP + dTDP + H+  (cytosol)
   Genes: SAG0119_RS0100645
   MetaNetX MNXR73844

14. uridine kinase (GTP:Uridine) (URIK2), EC 2.7.1.48
   GTP + Uridine → GDP + H+ + UMP  (cytosol)
   Genes: SAG0119_RS0100645 or udk
   KEGG R00968; MetaNetX MNXR105163

15. uridine kinase (ITP:Uridine) (URIK3), EC 2.7.1.48
   ITP(3-) + Uridine → H+ + IDP(3-) + UMP  (cytosol)
   Genes: SAG0119_RS0100645 or udk
   KEGG R00970; MetaNetX MNXR105164

16. uridine kinase (UTP:Uridine) (URIK4), EC 2.7.1.48
   Uridine + UTP → H+ + UDP + UMP  (cytosol)
   Genes: SAG0119_RS0100645
   MetaNetX MNXR73712

17. uridine kinase (dCTP:Uridine) (URIK5), EC 2.7.1.48
   dCTP + Uridine → dCDP + H+ + UMP  (cytosol)
   Genes: SAG0119_RS0100645
   MetaNetX MNXR73895

18. uridine kinase (dUTP:Uridine) (URIK6), EC 2.7.1.48
   dUTP + Uridine → dUDP + H+ + UMP  (cytosol)
   Genes: SAG0119_RS0100645
   MetaNetX MNXR73896

19. uridine kinase (dATP:Uridine) (URIK7), EC 2.7.1.48
   dATP + Uridine → dADP + H+ + UMP  (cytosol)
   Genes: SAG0119_RS0100645
   MetaNetX MNXR59266

20. uridine kinase (dGTP:Uridine) (URIK8), EC 2.7.1.48
   dGTP + Uridine → dGDP + H+ + UMP  (cytosol)
   Genes: SAG0119_RS0100645
   MetaNetX MNXR73814

21. uridine kinase (dTTP:Uridine) (URIK9), EC 2.7.1.48
   dTTP + Uridine → dTDP + H+ + UMP  (cytosol)
   Genes: SAG0119_RS0100645
   MetaNetX MNXR73845

22. yUMP synthetase (YUMPS), EC 4.2.1.70
   alpha-D-Ribose 5-phosphate + uracil ⇌ H2O + Pseudouridine 5-phosphate  (cytosol)
   Genes: (SAG0119_RS0110070 and SAG0119_RS0110390) or (SAG0119_RS0107160 and unknown genes and (WP_001222207.1 or SAG0119_RS0104120) and (SAG0119_RS0100770 or SAG0119_RS0108290))
   MetaNetX MNXR70083

Genes: 1154843.3.1953_5.peg, 1154843.3.1424_4.peg, 1154843.3.1425_1.peg, 1154843.3.1954_4.peg, 1154843.3.1955_1.peg, 1154843.3.2054_19.peg, 1154843.3.560_9.peg, 1154843.3.1952_6.peg, 1154843.3.904_6.peg, 1154843.3.1950_14.peg, 1154843.3.1951_13.peg, SAG0119_RS0100645, udk, SAG0119_RS0110070, SAG0119_RS0110390, SAG0119_RS0107160, WP_001222207.1, SAG0119_RS0104120, SAG0119_RS0100770, SAG0119_RS0108290